A KEGG organism pathway
Organism: Halorhabdus sp. SVX81 (Prokaryotes > Archaea > Methanobacteriota > Halorhabdus)
Genes are placed on KEGG's reference pathway by orthology. The organism may not use every step.

Genes
  rpoA (SVXHr_0819): DNA-directed RNA polymerase subunit A' [K03041; EC 2.7.7.6]
  rpoA2 (SVXHr_0820): DNA-directed RNA polymerase subunit A" [K03042; EC 2.7.7.6]
  rpoB (SVXHr_0818): DNA-directed RNA polymerase subunit B' [K03044; EC 2.7.7.6]
  rpoB2 (SVXHr_0817): DNA-directed RNA polymerase subunit B" [K03045; EC 2.7.7.6]
  rpoD (SVXHr_2043): DNA-directed RNA polymerase subunit D [K03047; EC 2.7.7.6]
  rpoE1 (SVXHr_2371): DNA-directed RNA polymerase subunit E' [K03049; EC 2.7.7.6]
  rpoF (SVXHr_1971): DNA-directed RNA polymerase subunit F [K03051; EC 2.7.7.6]
  rpoH (SVXHr_0816): DNA-directed RNA polymerase subunit H [K03053; EC 2.7.7.6]
  rpoK (SVXHr_2049): DNA-directed RNA polymerase subunit K [K03055; EC 2.7.7.6]
  rpoL (SVXHr_1967): DNA-directed RNA polymerase subunit L [K03056; EC 2.7.7.6]
  rpoN (SVXHr_2048): DNA-directed RNA polymerase subunit N [K03058; EC 2.7.7.6]
  rpoP (SVXHr_1905): DNA-directed RNA polymerase subunit P [K03059; EC 2.7.7.6]
  SVXHr_2240: DNA-directed RNA polymerase subunit P [K03059; EC 2.7.7.6]

This pathway is RNA polymerase - Halorhabdus sp. SVX81.
KEGG pathway hasv03020
Class: Genetic Information Processing > Transcription
